pyrimidine deoxyribonucleotides de novo biosynthesis III in Hyphomicrobium nitrativorans
Subsystem of Hyphomicrobium-nitrativorans (paromita98/RECONSTRUCTION-OF-GENOME-SCALE-METABOLIC-MODEL), a genome-scale metabolic model of Hyphomicrobium nitrativorans. It holds 48 reactions and 8 genes.

1. ATP phosphohydrolase (protein-secreting), EC 7.1.2.2, 3.6.3.14
   H2O + ATP → H+ + ADP + Phosphate  (cytosol)
   Genes: NC_022997_1_518634_520154 or NC_022997_1_2006866_2005238 or NC_022997_1_491681_490935 or NC_022997_1_75925_74909
   KEGG R00086; MetaNetX MNXR96131

2. NAD+ phosphohydrolase, EC 3.6.1.9, 3.6.1.19
   H2O + NAD → 2 H+ + AMP + Nicotinamide ribonucleotide  (cytosol)
   Genes: NC_022997_1_66324_65731
   KEGG R00103; MetaNetX MNXR101861

3. ATP:2'-deoxy-5-hydroxymethylcytidine-5'-diphosphate phosphotransferase, EC 2.7.4.6
   ATP + 2'-Deoxy-5-hydroxymethylcytidine-5'-diphosphate ⇌ ADP + 2'-Deoxy-5-hydroxymethylcytidine-5'-triphosphate  (cytosol)
   Genes: NC_022997_1_1371364_1371774
   KEGG R00139; MetaNetX MNXR106405

4. ATP:UDP phosphotransferase, EC 2.7.4.6
   ATP + UDP ⇌ ADP + UTP  (cytosol)
   Genes: NC_022997_1_1371364_1371774
   KEGG R00156; MetaNetX MNXR101935

5. UTP phosphohydrolase, EC 3.6.1.15
   H2O + UTP → H+ + Phosphate + UDP  (cytosol)
   KEGG R00159; MetaNetX MNXR101933

6. Uridine triphosphate pyrophosphohydrolase, EC 3.6.1.9, 3.6.1.19
   H2O + UTP → 2 H+ + PPi + UMP  (cytosol)
   Genes: NC_022997_1_66324_65731
   KEGG R00662; MetaNetX MNXR102055

7. FAD nucleotidohydrolase, EC 3.6.1.9, 3.6.1.19
   H2O + FAD → 2 H+ + AMP + FMN  (cytosol)
   Genes: NC_022997_1_66324_65731
   KEGG R00160; MetaNetX MNXR99209

8. UDP-glucose glucophosphohydrolase, EC 3.6.1.9, 3.6.1.19
   H2O + UDP-glucose → 2 H+ + UMP + Glucose-1-phosphate  (cytosol)
   Genes: NC_022997_1_66324_65731
   MetaNetX MNXR105070

9. ATP:GDP phosphotransferase, EC 2.7.4.6
   ATP + GDP ⇌ ADP + GTP  (cytosol)
   Genes: NC_022997_1_1371364_1371774
   KEGG R00330; MetaNetX MNXR96119

10. GTP phosphohydrolase (vesicle-releasing), EC 3.6.1.15
   H2O + GTP → H+ + Phosphate + GDP  (cytosol)
   KEGG R00335; MetaNetX MNXR102043

11. GTP diphosphohydrolase (diphosphate-forming), EC 3.6.1.9, 3.6.1.19
   H2O + GTP → 2 H+ + PPi + GMP  (cytosol)
   Genes: NC_022997_1_66324_65731
   KEGG R00426; MetaNetX MNXR102052

12. 3'-phosphoadenylyl-sulfate sulfohydrolase, EC 3.6.1.9, 3.6.1.19
   H2O + 3-phosphoadenylylsulfate → 2 H+ + Adenosine 3-5-bisphosphate + Sulfate  (cytosol)
   Genes: NC_022997_1_66324_65731
   KEGG R00507; MetaNetX MNXR102378

13. Thiamin diphosphate phosphohydrolase, EC 3.6.1.15
   H2O + TPP → 2 H+ + Phosphate + Thiamine phosphate  (cytosol)
   KEGG R00615; MetaNetX MNXR104756

14. ATP:dTMP phosphotransferase, EC 2.7.4.13, 2.7.4.12
   H+ + ATP + dTMP ⇌ ADP + dTDP  (cytosol)
   Genes: NC_022997_1_2351619_2351011
   KEGG R02094; MetaNetX MNXR97804

15. ATP:dTDP phosphotransferase, EC 2.7.4.6
   ATP + dTDP ⇌ ADP + TTP  (cytosol)
   Genes: NC_022997_1_1371364_1371774
   KEGG R02093; MetaNetX MNXR101937

16. NUCLEOSIDE-TRIPHOSPHATASE-RXN, EC 3.6.1.15
   H2O + TTP → H+ + Phosphate + dTDP  (cytosol)

17. XTP pyrophosphohydrolase, EC 3.6.1.9, 3.6.1.19
   H2O + XTP → 2 H+ + PPi + XMP  (cytosol)
   Genes: NC_022997_1_66324_65731
   KEGG R02720; MetaNetX MNXR102051

18. Deamino-NAD+ nucleotidohydrolase, EC 3.6.1.9, 3.6.1.19
   H2O + Deamido-NAD → 2 H+ + AMP + Nicotinate ribonucleotide  (cytosol)
   Genes: NC_022997_1_66324_65731
   KEGG R03004; MetaNetX MNXR97624

19. Dephospho-CoA nucleotidohydrolase, EC 3.6.1.9, 3.6.1.19
   H2O + Dephospho-CoA → 2 H+ + AMP + Phosphopantetheine  (cytosol)
   Genes: NC_022997_1_66324_65731
   KEGG R03036; MetaNetX MNXR97763

20. Dinucleotide nucleotidohydrolase, EC 3.6.1.9, 3.6.1.19
   H2O + Dinucleotide → 2 Mononucleotide  (cytosol)
   Genes: NC_022997_1_66324_65731
   KEGG R00056; MetaNetX MNXR106363

21. nucleoside-triphosphatase (XTP), EC 3.6.1.15
   H2O + XTP → H+ + Phosphate + XDP  (cytosol)
   MetaNetX MNXR102041

22. inosine triphosphate pyrophosphatase, EC 3.6.1.9, 3.6.1.19
   H2O + 6-Thioinosine-5'-triphosphate → H+ + PPi + 6-Thioinosine 5'-monophosphate  (cytosol)
   Genes: NC_022997_1_66324_65731
   KEGG R08243; MetaNetX MNXR111800

23. ATP:nucleoside-diphosphate phosphotransferase, EC 2.7.4.6
   ATP + NDP ⇌ ADP + NTP  (cytosol)
   Genes: NC_022997_1_1371364_1371774
   KEGG R00331; MetaNetX MNXR106478

24. NTP phosphohydrolase, EC 3.6.1.15
   H2O + NTP → H+ + Phosphate + NDP  (cytosol)
   KEGG R02319; MetaNetX MNXR107440

25. CTP phosphohydrolase, EC 3.6.1.15
   H2O + CTP → H+ + Phosphate + CDP  (cytosol)
   KEGG R00569; MetaNetX MNXR102045

26. ATP:CDP phosphotransferase, EC 2.7.4.6
   ATP + CDP ⇌ ADP + CTP  (cytosol)
   Genes: NC_022997_1_1371364_1371774
   KEGG R00570; MetaNetX MNXR101936

27. 2'-Deoxycytidine diphosphate:oxidized-thioredoxin 2'-oxidoreductase, EC 1.17.4.1
   CDP + trdrd → H2O + dCDP + trdox  (cytosol)
   Genes: NC_022997_1_1956534_1953745
   KEGG R02024; MetaNetX MNXR104064

28. ATP:dCDP phosphotransferase, EC 2.7.4.6
   ATP + dCDP ⇌ ADP + dCTP  (cytosol)
   Genes: NC_022997_1_1371364_1371774
   KEGG R02326; MetaNetX MNXR101939

29. nucleoside triphosphate phosphohydrolase, EC 3.6.1.15
   H2O + dCTP → H+ + Phosphate + dCDP  (cytosol)
   MetaNetX MNXR102046

30. 2'-Deoxyribonucleoside diphosphate:oxidized-thioredoxin 2'-oxidoreductase, EC 1.17.4.1
   H2O + trdox + 2'-Deoxyribonucleoside diphosphate ⇌ trdrd + Ribonucleoside diphosphate  (cytosol)
   Genes: NC_022997_1_1956534_1953745
   KEGG R04294; MetaNetX MNXR108790

31. 2'-Deoxyadenosine 5'-diphosphate:oxidized-thioredoxin 2'-oxidoreductase, EC 1.17.4.1
   ADP + trdrd → H2O + dADP + trdox  (cytosol)
   Genes: NC_022997_1_1956534_1953745
   KEGG R02017; MetaNetX MNXR104060

32. ATP:dADP phosphotransferase, EC 2.7.4.6
   ATP + dADP ⇌ ADP + dATP  (cytosol)
   Genes: NC_022997_1_1371364_1371774
   KEGG R01137; MetaNetX MNXR101940

33. nucleoside triphosphate phosphohydrolase, EC 3.6.1.15
   H2O + dATP → H+ + Phosphate + dADP  (cytosol)
   MetaNetX MNXR102042

34. 2'-Deoxyguanosine 5'-diphosphate:oxidized-thioredoxin 2'-oxidoreductase, EC 1.17.4.1
   GDP + trdrd → H2O + dGDP + trdox  (cytosol)
   Genes: NC_022997_1_1956534_1953745
   KEGG R02019; MetaNetX MNXR104062

35. ATP:dGDP phosphotransferase, EC 2.7.4.6
   ATP + dGDP ⇌ ADP + dGTP  (cytosol)
   Genes: NC_022997_1_1371364_1371774
   KEGG R01857; MetaNetX MNXR96118

36. 2'-Deoxyguanosine 5'-triphosphate diphosphohydrolase, EC 3.6.1.9, 3.6.1.19
   H2O + dGTP → 2 H+ + PPi + dGMP  (cytosol)
   Genes: NC_022997_1_66324_65731
   KEGG R01855; MetaNetX MNXR102049

37. nucleoside triphosphate phosphohydrolase, EC 3.6.1.15
   H2O + dGTP → H+ + Phosphate + dGDP  (cytosol)
   MetaNetX MNXR102044

38. 2'-Deoxyuridine 5'-diphosphate:oxidized-thioredoxin 2'-oxidoreductase, EC 1.17.4.1
   UDP + trdrd → H2O + dUDP + trdox  (cytosol)
   Genes: NC_022997_1_1956534_1953745
   KEGG R02018; MetaNetX MNXR104066

39. ATP:dUMP phosphotransferase, EC 2.7.4.12, 2.7.4.13, 2.7.4.9
   H+ + ATP + dUMP ⇌ ADP + dUDP  (cytosol)
   KEGG R02098; MetaNetX MNXR105160

40. ATP:dUDP phosphotransferase, EC 2.7.4.6
   ATP + dUDP ⇌ ADP + dUTP  (cytosol)
   Genes: NC_022997_1_1371364_1371774
   KEGG R02331; MetaNetX MNXR101938

41. dUTP nucleotidohydrolase, EC 3.6.1.9, 3.6.1.19
   H2O + dUTP → 2 H+ + PPi + dUMP  (cytosol)
   Genes: NC_022997_1_66324_65731
   KEGG R02100; MetaNetX MNXR97822

42. dUTP nucleotidohydrolase, EC 3.6.1.15
   H2O + dUTP → H+ + Phosphate + dUDP  (cytosol)
   KEGG R02330; MetaNetX MNXR102047

43. ITP phosphohydrolase, EC 3.6.1.15
   H2O + ITP → H+ + Phosphate + IDP  (cytosol)
   KEGG R00719; MetaNetX MNXR100892

44. ATP:IDP phosphotransferase, EC 2.7.4.6
   ATP + IDP ⇌ ADP + ITP  (cytosol)
   Genes: NC_022997_1_1371364_1371774
   KEGG R00722; MetaNetX MNXR101941

45. Inosine 5'-triphosphate pyrophosphohydrolase, EC 3.6.1.9, 3.6.1.19
   H2O + ITP → 2 H+ + PPi + IMP  (cytosol)
   Genes: NC_022997_1_66324_65731
   KEGG R00720; MetaNetX MNXR102056

46. ATP:dIDP phosphotransferase, EC 2.7.4.6
   ATP + dIDP ⇌ ADP + dITP  (cytosol)
   Genes: NC_022997_1_1371364_1371774
   KEGG R03530; MetaNetX MNXR101934

47. 2'-Deoxyinosine-5'-triphosphate pyrophosphohydrolase, EC 3.6.1.9, 3.6.1.19
   H2O + dITP → 2 H+ + PPi + dIMP  (cytosol)
   Genes: NC_022997_1_66324_65731
   KEGG R03531; MetaNetX MNXR102050

48. nucleoside-triphosphatase (dITP), EC 3.6.1.15
   H2O + dITP → H+ + Phosphate + dIDP  (cytosol)

Genes: NC_022997_1_518634_520154, NC_022997_1_2006866_2005238, NC_022997_1_491681_490935, NC_022997_1_75925_74909, NC_022997_1_66324_65731, NC_022997_1_1371364_1371774, NC_022997_1_2351619_2351011, NC_022997_1_1956534_1953745